SRR9220742.asm1 (Gibbons-Lab/2021_microbiome_course_data): Cysteine Metabolism
Organism: an organism or community that the file does not name
13 reactions and 12 genes.
The model file names no subsystems; reactions are grouped by the subsystem or pathway that their identifiers have in BiGG, VMH, KEGG or MetaCyc, so a group may be only a fragment of its pathway.

reaction | equation | compartment | EC | gene rule | PMID
3-sulfino-alanine transaminase (irreversible) | 3-Sulfino-L-alanine + 2-Oxoglutarate + H+ <-> 3-Sulfinopyruvate + L-Glutamate | cytosol | 2.6.1.1 | k141_19_228 | -
Alanyl aminopeptidase (cys-gly) | Cys Gly + H2O -> L-Cysteine + Glycine | cytosol | 3.4.11.1, 3.4.11.2, 3.4.11.23, 3.4.13.-, 3.4.13.18 | k141_24_4 or k141_31_147 | -
Cysteine Desulfhydrase | L-Cysteine + H2O -> Hydrogen sulfide + Ammonium + Pyruvate | cytosol | 4.4.1.1, 4.4.1.28, 4.4.1.8 | k141_21_53 or k141_23_358 or k141_23_411 or k141_23_575 | -
Cysteine synthase | O-Acetyl-L-serine + Hydrogen sulfide -> Acetate + L-Cysteine + H+ | cytosol | 2.5.1.47, 2.5.1.65 | k141_23_444 or k141_23_576 | -
Cysteine desulfurase | L-Cysteine <-> L-Alanine + Sulfur | cytosol | - | k141_23_307 | -
Cysteine transaminase | 2-Oxoglutarate + L-Cysteine -> L-Glutamate + Mercaptopyruvate | cytosol | 2.6.1.1, 2.6.1.3 | k141_19_228 or k141_21_9 | -
Cysteine synthase | O-Acetyl-L-serine + Hydrogen sulfide -> Acetate + L-Cysteine + H+ | cytosol | 2.5.1.47, 2.5.1.65 | k141_23_576 | -
ASPA2 | 3-Sulfino-L-alanine + 2-Oxoglutarate + H+ -> 3-Sulfinopyruvate + L-Glutamate | cytosol | - | k141_19_228 | -
Phosphoadenylyl-sulfate reductase (thioredoxin) | 3'-Phosphoadenylyl sulfate + Reduced thioredoxin -> 2 H+ + Adenosine 3',5'-bisphosphate + Sulfite + Oxidized thioredoxin | cytosol | 1.8.4.8 | k141_22_43 | -
Serine O-acetyltransferase | Acetyl-CoA + L-Serine <-> O-Acetyl-L-serine + Coenzyme A | cytosol | 2.3.1.30 | - | -
Cysteine synthase  Thiosulfate | O-Acetyl-L-serine + Reduced thioredoxin + Thiosulfate -> Acetate + L-Cysteine + H+ + Sulfite + Oxidized thioredoxin | cytosol | 2.5.1.47, 2.5.1.49, 4.2.99.8 | k141_23_444 or k141_23_576 | -
O-acetyl-L-serine sulfhydrylase | O-Acetyl-L-serine + Thiosulfate -> Acetate + S-Sulfo-L-cysteine | cytosol | 2.5.1.47 | k141_23_358 or k141_23_576 | -
S-sulfo-L-cysteine sulfite lyase | 2 Reduced glutathione + S-Sulfo-L-cysteine -> L-Cysteine + Oxidized glutathione + H+ + Sulfite | cytosol | - | - | -